Arginine and proline metabolism in an organism or community that the file does not name
Subsystem of E. coli iJR904 (bioasp/meneco-pp), a genome-scale metabolic model of an organism or community that the file does not name. It holds 35 reactions.
The model file names no subsystems; reactions are grouped by the subsystem or pathway that their identifiers have in BiGG, VMH, KEGG or MetaCyc, so a group may be only a fragment of its pathway.

1. 4-aminobutyrate transaminase (ABTA), EC 2.6.1.19
   4-Aminobutanoate + 2-Oxoglutarate -> glu-L + Succinic semialdehyde  (cytosol)

2. N-acetylglutamate synthase (ACGS), EC 2.3.1.1
   Acetyl-CoA + glu-L -> H+ + N-Acetyl-L-glutamate + CoA  (cytosol)

3. Acetylglutamate kinase (ACGK), EC 2.7.2.8
   N-Acetyl-L-glutamate + ATP C10H12N5O13P3 -> ADP C10H12N5O10P2 + N-Acetyl-L-glutamyl 5-phosphate  (cytosol)

4. N-acetyl-g-glutamyl-phosphate reductase (AGPR), EC 1.2.1.38
   N-Acetyl-L-glutamate 5-semialdehyde + NADP+ + Phosphate <-> H+ + NADPH + N-Acetyl-L-glutamyl 5-phosphate  (cytosol)

5. Acetylornithine transaminase (ACOTA), EC 2.6.1.11
   N2-Acetyl-L-ornithine + 2-Oxoglutarate <-> glu-L + N-Acetyl-L-glutamate 5-semialdehyde  (cytosol)

6. N-acetylornithine deacetylase (NACODA)
   N-Acetyl-L-glutamate 5-semialdehyde + H2O -> L-Glutamate 5-semialdehyde + Acetate  (cytosol)

7. L-glutamate 5-semialdehyde dehydratase (spontaneous) (G5SADs)
   L-Glutamate 5-semialdehyde -> H+ + H2O + 1-Pyrroline-5-carboxylate  (cytosol)

8. 1-pyrroline-5-carboxylate dehydrogenase (P5CD), EC 1.2.1.88, 1.5.1.12
   1-Pyrroline-5-carboxylate + 2 H2O + NAD+ -> H+ + glu-L + NADH  (cytosol)

9. Glutamate 5-kinase (GLU5K), EC 2.7.2.11
   ATP C10H12N5O13P3 + glu-L -> ADP C10H12N5O10P2 + L-Glutamate 5-phosphate  (cytosol)

10. Glutamate-5-semialdehyde dehydrogenase (G5SD), EC 1.2.1.41
   L-Glutamate 5-phosphate + H+ + NADPH -> L-Glutamate 5-semialdehyde + NADP+ + Phosphate  (cytosol)

11. Pyrroline-5-carboxylate reductase (P5CR), EC 1.5.1.2
   1-Pyrroline-5-carboxylate + 2 H+ + NADPH -> pro-L + NADP+  (cytosol)

12. Proline dehydrogenase (PROD2), EC 1.5.-.-, 1.5.99.8
   FAD + pro-L -> H+ + FADH2 + 1-Pyrroline-5-carboxylate  (cytosol)

13. Gamma-hydroxybutyrate dehydrogenase (NADH) (GHBDHx), EC 1.1.1.61
   H+ + NADH + Succinic semialdehyde <-> NAD+ + Gamma-hydroxybutyrate  (cytosol)

14. Succinate-semialdehyde dehydrogenase (NAD) (SSALx), EC 1.2.1.16, 1.2.1.24
   H2O + NAD+ + Succinic semialdehyde -> Succinate + 2 H+ + NADH  (cytosol)

15. Succinate-semialdehyde dehydrogenase (NADP) (SSALy), EC 1.2.1.16, 1.2.1.79
   H2O + NADP+ + Succinic semialdehyde -> Succinate + 2 H+ + NADPH  (cytosol)

16. Adenosylmethionine decarboxylase (ADMDC), EC 4.1.1.50
   S-Adenosyl-L-methionine + H+ -> CO2 + S-Adenosylmethioninamine  (cytosol)

17. Spermidine synthase (SPMS), EC 2.5.1.16
   S-Adenosylmethioninamine + Putrescine -> H+ + 5-Methylthioadenosine + Spermidine  (cytosol)

18. Methylthioadenosine nucleosidase (MTAN), EC 3.2.2.16, 3.2.2.9
   5-Methylthioadenosine + H2O -> Adenine + 5-Methylthio-D-ribose  (cytosol)

19. Glutathionylspermidine synthetase (GSPMDS), EC 6.3.1.8, 6.3.1.9
   ATP C10H12N5O13P3 + Reduced glutathione + Spermidine -> ADP C10H12N5O10P2 + H+ + Glutathionylspermidine + Phosphate  (cytosol)

20. Glutathionylspermidine amidase (GSPMDA), EC 3.5.1.-, 3.5.1.78
   Glutathionylspermidine + H2O -> Reduced glutathione + Spermidine  (cytosol)

21. Spermidine acetyltransferase (SPMDAT1), EC 2.3.1.57
   Acetyl-CoA + Spermidine -> H+ + N1-Acetylspermidine + CoA  (cytosol)

22. Spermidine acetyltransferase (N8) (SPMDAT2), EC 2.3.1.57, 2.6.1.29
   Acetyl-CoA + Spermidine -> H+ + N8-Acetylspermidine + CoA  (cytosol)

23. Aminopeptidase (pro-gly) (AMPTASEPG)
   H2O + L-Prolinylglycine -> pro-L + Glycine  (cytosol)

24. Carbamoyl-phosphate synthase (glutamine-hydrolysing) (CBPS), EC 6.3.5.5
   2 ATP C10H12N5O13P3 + gln-L + H2O + Bicarbonate -> 2 ADP C10H12N5O10P2 + 2 H+ + glu-L + Carbamoyl phosphate + Phosphate  (cytosol)

25. Ornithine carbamoyltransferase (OCBT), EC 2.1.3.3
   Carbamoyl phosphate + Ornithine <-> H+ + citr-L + Phosphate  (cytosol)

26. Argininosuccinate synthase (ARGSS), EC 6.3.4.5
   asp-L + ATP C10H12N5O13P3 + citr-L -> H+ + Diphosphate + N(omega)-(L-Arginino)succinate + AMP C10H12N5O7P  (cytosol)

27. Argininosuccinate lyase (ARGSL), EC 4.3.2.1
   N(omega)-(L-Arginino)succinate <-> arg-L + Fumarate  (cytosol)

28. Arginine decarboxylase (ARGDC), EC 4.1.1.19
   arg-L + H+ -> CO2 + Agmatine  (cytosol)

29. Agmatinase (AGMT), EC 3.5.3.11
   Agmatine + H2O -> Urea CH4N2O + Putrescine  (cytosol)

30. Arginine succinyltransferase (AST), EC 2.3.1.109
   arg-L + Succinyl-CoA -> N2-Succinyl-L-arginine + H+ + CoA  (cytosol)

31. Succinylarginine dihydrolase (SADH), EC 3.5.3.23
   2 H+ + 2 H2O + N2-Succinyl-L-arginine -> N2-Succinyl-L-ornithine + CO2 + 2 Ammonium  (cytosol)

32. Succinylornithine transaminase (SOTA), EC 2.6.1.81
   2-Oxoglutarate + N2-Succinyl-L-ornithine -> glu-L + N2-Succinyl-L-glutamate 5-semialdehyde  (cytosol)

33. Succinylglutamic semialdehyde dehydrogenase (SGSAD), EC 1.2.1.71
   H2O + NAD+ + N2-Succinyl-L-glutamate 5-semialdehyde -> 2 H+ + N2-Succinyl-L-glutamate + NADH  (cytosol)

34. Succinylglutamate desuccinylase (SGDS), EC 3.5.1.96
   H2O + N2-Succinyl-L-glutamate -> Succinate + glu-L  (cytosol)

35. Ornithine Decarboxylase (ORNDC), EC 4.1.1.17
   H+ + Ornithine -> Putrescine + CO2  (cytosol)